Cardiolipin Biosynthesis CL(a-13:0/i-13:0/i-14:0/16:0) (SMP0433685, PW448334)

Organism: Mus musculus
Category: Metabolite Pathway / Metabolic
Propagated by homology from PW387116

Description:
Cardiolipin (CL) is an important component of the inner mitochondrial membrane where it constitutes about 20% of the total lipid composition. It is essential for the optimal function of numerous enzymes that are involved in mitochondrial energy metabolism (Wikipedia). Cardiolipin biosynthesis occurs mainly in the mitochondria, but there also exists an alternative synthesis route for CDP-diacylglycerol that takes place in the endoplasmic reticulum. This second route may supplement this pathway. All membrane-localized enzymes are coloured dark green in the image. First, dihydroxyacetone phosphate (or glycerone phosphate) from glycolysis is used by the cytosolic enzyme glycerol-3-phosphate dehydrogenase [NAD(+)] to synthesize sn-glycerol 3-phosphate. Second, the mitochondrial outer membrane enzyme glycerol-3-phosphate acyltransferase esterifies an acyl-group to the sn-1 position of sn-glycerol 3-phosphate to form 1-acyl-sn-glycerol 3-phosphate (lysophosphatidic acid or LPA). Third, the enzyme 1-acyl-sn-glycerol-3-phosphate acyltransferase converts LPA into phosphatidic acid (PA or 1,2-diacyl-sn-glycerol 3-phosphate) by esterifying an acyl-group to the sn-2 position of the glycerol backbone. PA is then transferred to the inner mitochondrial membrane to continue cardiolipin synthesis. Fourth, magnesium-dependent phosphatidate cytidylyltransferase catalyzes the conversion of PA into CDP-diacylglycerol. Fifth, CDP-diacylglycerol--glycerol-3-phosphate 3-phosphatidyltransferase synthesizes phosphatidylglycerophosphate (PGP). Sixth, phosphatidylglycerophosphatase and protein-tyrosine phosphatase dephosphorylates PGP to form phosphatidylglycerol (PG). Last, cardiolipin synthase catalyzes the synthesis of cardiolipin by transferring a phosphatidyl group from a second CDP-diacylglycerol to PG. It requires a divalent metal cation cofactor.

Reactions among these elements:
1. Dihydroxyacetone phosphate + NADH => Glycerol 3-phosphate + NAD; catalyst: Glycerol-3-phosphate dehydrogenase [NAD(+)], cytoplasmic (Gpd1)
2. Anteisotridecanoyl-CoA + Glycerol 3-phosphate => Coenzyme A + LysoPA(a-13:0/0:0); catalyst: Glycerol-3-phosphate acyltransferase
3. LysoPA(a-13:0/0:0) + Isotridecanoyl-CoA => PA(a-13:0/i-13:0) + Coenzyme A; catalyst: 1-Acyl-sn-glycerol-3-phosphate acyltransferase epsilon
4. Cytidine triphosphate + PA(a-13:0/i-13:0) => Pyrophosphate + CDP-DG(a-13:0/i-13:0); catalyst: Phosphatidate cytidylyltransferase 2
5. CDP-DG(a-13:0/i-13:0) + Glycerol 3-phosphate => PGP(a-13:0/i-13:0) + Cytidine monophosphate; catalyst: CDP-diacylglycerol--glycerol-3-phosphate 3-phosphatidyltransferase, mitochondrial

Proteins:
Glycerol-3-phosphate dehydrogenase [NAD(+)], cytoplasmic (Gpd1, P13707); Glycerol-3-phosphate dehydrogenase [NAD(+)], cytoplasmic (Gpd1, Q5DTS5); 1-Acyl-sn-glycerol-3-phosphate acyltransferase epsilon (Agpat5, Q9D1E8); 1-acyl-sn-glycerol-3-phosphate acyltransferase epsilon (Agpat5, Q8CGN6); Phosphatidate cytidylyltransferase 2 (Cds2, Q99L43); Phosphatidate cytidylyltransferase 2 (Cds2, Q6NSU1); CDP-diacylglycerol--glycerol-3-phosphate 3-phosphatidyltransferase, mitochondrial (Pgs1, Q8BHF7); CDP-diacylglycerol--glycerol-3-phosphate 3-phosphatidyltransferase, mitochondrial (Pgs1, Q8R4R7); Phosphatidylglycerophosphatase and protein-tyrosine phosphatase 1 (Ptpmt1, Q66GT5); Phosphatidylglycerophosphatase and protein-tyrosine phosphatase 1 (Ptpmt1, Q9D622); Glycerol-3-phosphate acyltransferase; Cardiolipin synthase

Genes in the diagram:
Gpam, Crls1

Metabolites:
Anteisotridecanoyl-CoA; CDP-DG(a-13:0/i-13:0); Coenzyme A; Cytidine monophosphate; Cytidine triphosphate; Dihydroxyacetone phosphate; Glycerol 3-phosphate; Hydrogen Ion; Isotridecanoyl-CoA; LysoPA(a-13:0/0:0); NAD; NADH; PA(a-13:0/i-13:0); PG(16:0/16:0); PGP(a-13:0/i-13:0); Phosphate; Pyrophosphate; Water

References:
PMID 3027100, PMID 3755721, PMID 3015943, PMID 1721057, PMID 16682971, PMID 16141072